Cardiolipin Biosynthesis CL(16:1(9Z)/16:1(9Z)/16:1(9Z)/18:2(9Z,12Z)) (SMP0068977, PW069990)

Organism: Mus musculus
Category: Metabolic

Description
Cardiolipin (CL) is an important component of the inner mitochondrial membrane where it constitutes about 20% of the total lipid composition. It is essential for the optimal function of numerous enzymes that are involved in mitochondrial energy metabolism (Wikipedia). Cardiolipin biosynthesis occurs mainly in the mitochondria, but there also exists an alternative synthesis route for CDP-diacylglycerol that takes place in the endoplasmic reticulum. This second route may supplement this pathway. All membrane-localized enzymes are coloured dark green in the image. First, dihydroxyacetone phosphate (or glycerone phosphate) from glycolysis is used by the cytosolic enzyme glycerol-3-phosphate dehydrogenase [NAD(+)] to synthesize sn-glycerol 3-phosphate. Second, the mitochondrial outer membrane enzyme glycerol-3-phosphate acyltransferase esterifies an acyl-group to the sn-1 position of sn-glycerol 3-phosphate to form 1-acyl-sn-glycerol 3-phosphate (lysophosphatidic acid or LPA). Third, the enzyme 1-acyl-sn-glycerol-3-phosphate acyltransferase converts LPA into phosphatidic acid (PA or 1,2-diacyl-sn-glycerol 3-phosphate) by esterifying an acyl-group to the sn-2 position of the glycerol backbone. PA is then transferred to the inner mitochondrial membrane to continue cardiolipin synthesis. Fourth, magnesium-dependent phosphatidate cytidylyltransferase catalyzes the conversion of PA into CDP-diacylglycerol. Fifth, CDP-diacylglycerol--glycerol-3-phosphate 3-phosphatidyltransferase synthesizes phosphatidylglycerophosphate (PGP). Sixth, phosphatidylglycerophosphatase and protein-tyrosine phosphatase dephosphorylates PGP to form phosphatidylglycerol (PG). Last, cardiolipin synthase catalyzes the synthesis of cardiolipin by transferring a phosphatidyl group from a second CDP-diacylglycerol to PG. It requires a divalent metal cation cofactor.

Steps
1. NADH + Dihydroxyacetone phosphate + Hydrogen Ion => NAD + Glycerol 3-phosphate; catalysed by Glycerol-3-phosphate dehydrogenase [NAD(+)], cytoplasmic (Gpd1)
2. Palmitoleyl-CoA + Glycerol 3-phosphate => Coenzyme A + LPA(16:1(9Z)/0:0); catalysed by Glycerol-3-phosphate acyltransferase 1, mitochondrial (Gpam)
3. LPA(16:1(9Z)/0:0) + Palmitoleyl-CoA => Coenzyme A + PA(16:1(9Z)/16:1(9Z)); catalysed by 1-acyl-sn-glycerol-3-phosphate acyltransferase epsilon (Agpat5)
4. Transport: PA(16:1(9Z)/16:1(9Z)) [Mitochondrial Outer Membrane] => PA(16:1(9Z)/16:1(9Z)) [Mitochondrial Inner Membrane]
5. Cytidine triphosphate + PA(16:1(9Z)/16:1(9Z)) => CDP-DG(16:1(9Z)/16:1(9Z)) + Pyrophosphate; catalysed by Phosphatidate cytidylyltransferase 2 (Cds2); EC 2.7.7.41
6. CDP-DG(16:1(9Z)/16:1(9Z)) + Glycerol 3-phosphate => Cytidine monophosphate + PGP(16:1(9Z)/16:1(9Z)); catalysed by CDP-diacylglycerol--glycerol-3-phosphate 3-phosphatidyltransferase, mitochondrial (Pgs1); EC 2.7.8.5
7. PGP(16:1(9Z)/16:1(9Z)) + Water => PG(16:1(9Z)/16:1(9Z)) + Phosphate; catalysed by Phosphatidylglycerophosphatase and protein-tyrosine phosphatase 1 (Ptpmt1)
8. PG(16:1(9Z)/16:1(9Z)) + CDP-DG(16:1(9Z)/18:2(9Z,12Z)) => Cytidine monophosphate + CL(16:1(9Z)/16:1(9Z)/16:1(9Z)/18:2(9Z,12Z)); catalysed by Cardiolipin synthase (CMP-forming) (Crls1)

Linked pathways
Glycolysis via Dihydroxyacetone phosphate

Proteins
Glycerol-3-phosphate acyltransferase 1, mitochondrial (Gpam, Q61586); Phosphatidylglycerophosphatase and protein-tyrosine phosphatase 1 (Ptpmt1, Q66GT5); CDP-diacylglycerol--glycerol-3-phosphate 3-phosphatidyltransferase, mitochondrial (Pgs1, Q8BHF7); Phosphatidate cytidylyltransferase 2 (Cds2, Q99L43); 1-acyl-sn-glycerol-3-phosphate acyltransferase epsilon (Agpat5, Q9D1E8); Cardiolipin synthase (CMP-forming) (Crls1, Q80ZM8); Glycerol-3-phosphate dehydrogenase [NAD(+)], cytoplasmic (Gpd1, P13707)

Metabolites
CDP-DG(16:1(9Z)/16:1(9Z)); CDP-DG(16:1(9Z)/18:2(9Z,12Z)); CL(16:1(9Z)/16:1(9Z)/16:1(9Z)/18:2(9Z,12Z)); Coenzyme A; Cytidine monophosphate; Cytidine triphosphate; Dihydroxyacetone phosphate; Glycerol 3-phosphate; Hydrogen Ion; LPA(16:1(9Z)/0:0); NAD; NADH; PA(16:1(9Z)/16:1(9Z)); PG(16:1(9Z)/16:1(9Z)); PGP(16:1(9Z)/16:1(9Z)); Palmitoleyl-CoA; Phosphate; Pyrophosphate; Water